One subsystem of Genome-scale model of Yarrowia lipolytica W29 (yhong075-sketch/iyali26_gem), a genome-scale metabolic model of Yarrowia lipolytica: 32 reactions and 26 genes.

- H2O + oxygen + aminoacetone -> ammonium + hydrogen peroxide + methylglyoxal + H+_p+1 in the cytoplasm. Aminoacetone:oxygen oxidoreductase(deaminating)(flavin-containing) (EC 1.4.3.4, 1.4.3.21, 1.4.3.6), encoded by YALI1_A16422g.
- H+_p+1 + NADPH + 4-phospho-L-aspartate -> phosphate + NADP(+)_C21H28N7O17P3 + L-aspartate 4-semialdehyde in the cytoplasm. aspartate-semialdehyde dehydrogenase (EC 1.2.1.11), encoded by YALI1_D16809g.
- H+_p+1 + NADPH + L-aspartate 4-semialdehyde -> NADP(+)_C21H28N7O17P3 + L-homoserine in the cytoplasm. homoserine dehydrogenase (NADP) (EC 1.1.1.3), encoded by YALI1_D01188g.
- NADP(+)_C21H28N7O17P3 + L-allothreonine <-> H+_p+1 + NADPH + L-2-amino-3-oxobutanoate in the cytoplasm. L-allo-threonine dehydrogenase (EC 1.1.1.381), encoded by YALI1_C09773g.
- H2O + 3-phospho-serine + 2 H+_p+1 -> phosphate + L-serine in the cytoplasm. phosphoserine phosphatase (L-serine) (EC 3.1.3.3), encoded by YALI1_B26749g.
- L-homocysteine + L-serine -> H2O + L-cystathionine in the cytoplasm. cystathionine beta-synthase (EC 4.2.1.22), encoded by COBRAProtein253.
- H2O + L-cystathionine -> ammonium + 2-oxobutanoate + L-cysteine in the cytoplasm. cystathionine g-lyase (EC 4.4.1.1, 4.4.1.13), encoded by YALI1_D00614g or YALI1_F08705g.
- L-serine + THF <-> H2O + 5,10-methylenetetrahydrofolate + L-glycine in the cytoplasm. glycine hydroxymethyltransferase (EC 2.1.2.1), encoded by YALI1_D28569g or YALI1_E19557g.
- glyoxylate + L-serine <-> L-glycine + hydroxypyruvate in the cytoplasm. L-Serine:glyoxylate aminotransferase (EC 2.6.1.45, 2.6.1.44), encoded by YALI1_E19852g.
- pyruvate + L-serine <-> L-alanine + hydroxypyruvate in the cytoplasm. L-Serine:pyruvate aminotransferase (EC 2.6.1.51, 2.6.1.44), encoded by YALI1_E19852g.
- hydroxypyruvate <-> Glycerate in the cytoplasm. glyoxylate/hydroxypyruvate reductase, encoded by COBRAProtein996.
- H2O + oxygen + L-glycine -> ammonium + glyoxylate + hydrogen peroxide in the cytoplasm. glycine:oxygen oxidoreductase;Aminoacetic acid:oxygen oxidoreductase, encoded by YALI1_F39058g.
- L-serine -> pyruvate + ammonium in the cytoplasm. L-serine deaminase (EC 4.3.1.19, 4.2.1.22, 4.3.1.15, 4.3.1.17, 4.2.3.1, 4.1.99.1, 4.2.1.13), encoded by COBRAProtein470.
- NADP(+)_C21H28N7O17P3 + L-serine -> 2 H+_p+1 + NADPH + L-alpha-formylglycine in the cytoplasm. L-serine dehydrogenase (EC 1.1.1.276), encoded by YALI1_C09773g.
- L-glutamate + 3-phospho-hydroxypyruvate + H+_p+1 -> 2-oxoglutarate + 3-phospho-serine in the cytoplasm. phosphoserine transaminase (EC 2.6.1.52), encoded by YALI1_F09598g.
- L-serine <-> D-serine in the cytoplasm. serine racemase (EC 5.1.1.18, 5.1.1.1, 5.1.1.10), encoded by YALI1_B25395g.
- CoA + L-2-amino-3-oxobutanoate -> acetyl-CoA + L-glycine in the cytoplasm. glycine C-acetyltransferase (EC 2.3.1.29, 2.3.1.37), no gene assigned.
- ATP + L-homoserine -> ADP + O-phospho-L-homoserine in the cytoplasm. homoserine kinase (EC 2.7.1.39), encoded by YALI1_F17962g.
- H2O + O-phospho-L-homoserine -> phosphate + L-threonine in the cytoplasm. threonine synthase (EC 4.2.3.1), encoded by YALI1_F30459g.
- L-threonine -> ammonium + 2-oxobutanoate in the cytoplasm. L-threonine deaminase (EC 4.3.1.19, 4.3.1.17), encoded by COBRAProtein470.
- L-threonine -> acetaldehyde + L-glycine in the cytoplasm. threonine aldolase (EC 4.1.2.5, 2.1.2.1, 4.1.2.48), encoded by COBRAProtein461.
- ATP + L-aspartate -> ADP + 4-phospho-L-aspartate in the cytoplasm. aspartate kinase (EC 2.7.2.4), encoded by YALI1_D14532g.
- THF + L-serine -> H2O + 5,10-methylenetetrahydrofolate + L-glycine in the mitochondria. glycine hydroxymethyltransferase (EC 2.1.2.1), encoded by YALI1_D28569g or YALI1_E19557g.
- L-glycine + lipoamide -> CO2 + S(8)-aminomethyldihydrolipoamide in the mitochondria. glycine-cleavage complex (lipoamide) (EC 1.8.1.4, 2.1.2.10), encoded by COBRAProtein387 and YALI1_F04082g and YALI1_D26360g and COBRAProtein385.
- THF + S(8)-aminomethyldihydrolipoamide -> 5,10-methylenetetrahydrofolate + ammonium + dihydrolipoamide in the mitochondria. glycine-cleavage system (lipoamide) (EC 1.8.1.4, 2.1.2.10), encoded by COBRAProtein387 and YALI1_F04082g and YALI1_D26360g and COBRAProtein385.
- NAD + dihydrolipoamide -> NADH + lipoamide in the mitochondria. glycine-cleavage complex (lipoamide) (EC 1.8.1.4, 2.1.2.10), encoded by COBRAProtein387 and YALI1_F04082g and YALI1_D26360g and COBRAProtein385.
- H+_p+1 + L-glycine + lipoylprotein -> CO2 + S(8)-aminomethyldihydrolipoylprotein in the mitochondria. glycine-cleavage complex (lipoylprotein) (EC 1.4.4.2), encoded by COBRAProtein385.
- THF + S(8)-aminomethyldihydrolipoylprotein -> 5,10-methylenetetrahydrofolate + ammonium + dihydrolipoylprotein in the mitochondria. glycine-cleavage complex (lipoylprotein) (EC 2.1.2.10), encoded by YALI1_F04082g.
- NAD + dihydrolipoylprotein -> H+_p+1 + NADH + lipoylprotein in the mitochondria. glycine-cleavage complex (lipoylprotein) (EC 1.8.1.4), encoded by YALI1_D26360g.
- L-allothreonine -> acetaldehyde + L-glycine in the cytoplasm. L-allo-threonine aldolase (EC 4.1.2.5, 2.1.2.1, 4.1.2.48, 4.1.2.49), encoded by COBRAProtein461.
- L-threonine -> 2-oxobutanoate + ammonium in the mitochondria. L-threonine deaminase (EC 4.3.1.19), encoded by YALI1_D03047g.
- NAD + 3-phosphoglycerate -> NADH + 3-phospho-hydroxypyruvate in the cytoplasm. phosphoglycerate dehydrogenase (EC 1.1.1.95, 1.1.1.399), encoded by YALI1_F13505g.

Subsystem: Glycine, serine and threonine metabolism